AGORA 1.03 Streptococcus mitis NCTC 12261: Squalene and cholesterol synthesis
Organism: Streptococcus mitis NCTC 12261
6 reactions and 8 genes.

1. Hydroxymethylglutaryl CoA reductase (ir)
   2 proton + Hydroxymethylglutaryl-CoA + 2 Nicotinamide adenine dinucleotide - reduced -> Coenzyme A + (R)-mevalonate + 2 Nicotinamide adenine dinucleotide  (cytosol)
   Genes: g.510.peg.2044

2. Mevalonate Kinase (ATP) Cytosol
   ATP + (R)-mevalonate -> (R)-5-phosphonatomevalonate(3-) + ADP + proton  (cytosol)
   Genes: (g.510.peg.89 or g.510.peg.1901) or g.510.peg.2123

3. Phosphomevalonate Kinase, Cytosol
   (R)-5-phosphonatomevalonate(3-) + ATP -> (R)-5-Diphosphomevalonate + ADP  (cytosol)
   Genes: g.510.peg.123

4. Diphosphomevalonate Decarboxylase, Cytosol
   (R)-5-Diphosphomevalonate + ATP -> ADP + carbon dioxide + Isopentenyl diphosphate + hydrogenphosphate  (cytosol)
   Genes: g.510.peg.106

5. Isopentenyl-Diphosphate D-Isomerase, EC 5.3.3.2
   Isopentenyl diphosphate <-> Dimethylallyl diphosphate  (cytosol)
   Genes: g.510.peg.862

6. Hydroxymethylglutaryl CoA synthase, EC 2.3.3.10
   Coenzyme A + proton + Hydroxymethylglutaryl-CoA <-> Acetoacetyl-CoA + Acetyl-CoA + Water  (cytosol)
   Genes: g.510.peg.2058

Genes: g.510.peg.106, g.510.peg.2044, g.510.peg.2058, g.510.peg.862, g.510.peg.89, g.510.peg.1901, g.510.peg.2123, g.510.peg.123